# Carbon metabolism - Bradyrhizobium elkanii
KEGG pathway bel01200
Organism: Bradyrhizobium elkanii (Prokaryotes > Bacteria > Alphaproteobacteria > Bradyrhizobium)
Projected from a reference pathway through KEGG orthologs, so not all of it need apply to this organism.
Class: Pathway map

Carbon metabolism is the most basic aspect of life. This map presents an overall view of central carbon metabolism, where the number of carbons is shown for each compound denoted by a circle, excluding a cofactor (CoA, CoM, THF, or THMPT) that is replaced by an asterisk. The map contains carbon utilization pathways of glycolysis (map00010), pentose phosphate pathway (map00030), and citrate cycle (map00020), and six known carbon fixation pathways (map00710 and map00720) as well as some pathways of methane metabolism (map00680). The six carbon fixation pathways are: (1) reductive pentose phosphate cycle (Calvin cycle) in plants and cyanobacteria that perform oxygenic photosynthesis, (2) reductive citrate cycle in photosynthetic green sulfur bacteria and some chemolithoautotrophs, (3) 3-hydroxypropionate bi-cycle in photosynthetic green nonsulfur bacteria, two variants of 4-hydroxybutyrate pathways in Crenarchaeota called (4) hydroxypropionate-hydroxybutyrate cycle and (5) dicarboxylate-hydroxybutyrate cycle, and (6) reductive acetyl-CoA pathway in methanogenic bacteria.

Reductive pentose phosphate cycle (Calvin cycle) (module M00165, complete in this genome)
1. CO2 + D-Ribulose 1,5-bisphosphate => 3-Phospho-D-glycerate. D-Ribulose 1,5-bisphosphate + CO2 + H2O <=> 2 3-Phospho-D-glycerate (R00024, EC 4.1.1.39). Catalysed by ribulose-bisphosphate carboxylase large chain: cbbL (BE61_67790); ribulose-bisphosphate carboxylase small chain: cbbS (BE61_67780).
2. 3-Phospho-D-glycerate <=> 3-Phospho-D-glyceroyl phosphate. ATP + 3-Phospho-D-glycerate <=> ADP + 3-Phospho-D-glyceroyl phosphate (R01512, EC 2.7.2.3). Catalysed by phosphoglycerate kinase: pgk (BE61_86400).
3. 3-Phospho-D-glyceroyl phosphate <=> D-Glyceraldehyde 3-phosphate. D-Glyceraldehyde 3-phosphate + Orthophosphate + NAD+ <=> 3-Phospho-D-glyceroyl phosphate + NADH + H+ (R01061, EC 1.2.1.12). Catalysed by glyceraldehyde 3-phosphate dehydrogenase (phosphorylating): gapA (BE61_86390).
4. D-Glyceraldehyde 3-phosphate <=> Glycerone phosphate (R01015, EC 5.3.1.1). Catalysed by triosephosphate isomerase (TIM): tpiA (BE61_54710).
5. D-Glyceraldehyde 3-phosphate + Glycerone phosphate <=> D-Fructose 1,6-bisphosphate. D-Fructose 1,6-bisphosphate <=> Glycerone phosphate + D-Glyceraldehyde 3-phosphate (R01068, EC 4.1.2.13). Catalysed by fructose 1,6-bisphosphate aldolase/phosphatase: BE61_73420; fructose-bisphosphate aldolase, class I: BE61_86420; fructose-bisphosphate aldolase, class II: cbbA (BE61_67800), cbbA (BE61_86410).
6. D-Fructose 1,6-bisphosphate => D-Fructose 6-phosphate. D-Fructose 1,6-bisphosphate + H2O <=> D-Fructose 6-phosphate + Orthophosphate (R00762, EC 3.1.3.11). Catalysed by fructose 1,6-bisphosphate aldolase/phosphatase: BE61_73420; fructose-1,6-bisphosphatase I: cbbF (BE61_67830); fructose-1,6-bisphosphatase II / sedoheptulose-1,7-bisphosphatase: BE61_59170.
7. D-Fructose 6-phosphate + D-Glyceraldehyde 3-phosphate <=> D-Erythrose 4-phosphate + D-Xylulose 5-phosphate (R01067, EC 2.2.1.1). Catalysed by transketolase: BE61_19660, BE61_19670, cbbT (BE61_67810), tktA (BE61_86380).
8. D-Erythrose 4-phosphate + Glycerone phosphate => Sedoheptulose 1,7-bisphosphate. Sedoheptulose 1,7-bisphosphate <=> Glycerone phosphate + D-Erythrose 4-phosphate (R01829, EC 4.1.2.13). Catalysed by fructose-bisphosphate aldolase, class I: BE61_86420; fructose-bisphosphate aldolase, class II: cbbA.
9. From the product of step 7: D-Erythrose 4-phosphate + D-Fructose 6-phosphate <=> Sedoheptulose 7-phosphate + D-Glyceraldehyde 3-phosphate. Sedoheptulose 7-phosphate + D-Glyceraldehyde 3-phosphate <=> D-Erythrose 4-phosphate + D-Fructose 6-phosphate (R08575, EC 2.2.1.2). Catalysed by transaldolase / glucose-6-phosphate isomerase: BE61_34630.
10. From the product of step 8: Sedoheptulose 1,7-bisphosphate => Sedoheptulose 7-phosphate. Sedoheptulose 1,7-bisphosphate + H2O <=> Sedoheptulose 7-phosphate + Orthophosphate (R01845, EC 3.1.3.11, 3.1.3.37). Catalysed by fructose-1,6-bisphosphatase II / sedoheptulose-1,7-bisphosphatase: BE61_59170.
11. Sedoheptulose 7-phosphate + D-Glyceraldehyde 3-phosphate <=> D-Ribose 5-phosphate + D-Xylulose 5-phosphate (R01641, EC 2.2.1.1). Catalysed by transketolase: BE61_19660, BE61_19670, cbbT, tktA.
12. D-Ribose 5-phosphate <=> D-Ribulose 5-phosphate (R01056, EC 5.3.1.6). Catalysed by ribose 5-phosphate isomerase A: rpiA (BE61_64290).
13. From the product of step 11: D-Xylulose 5-phosphate <=> D-Ribulose 5-phosphate. D-Ribulose 5-phosphate <=> D-Xylulose 5-phosphate (R01529, EC 5.1.3.1). Catalysed by ribulose-phosphate 3-epimerase: BE61_43320.
14. D-Ribulose 5-phosphate => D-Ribulose 1,5-bisphosphate. ATP + D-Ribulose 5-phosphate <=> ADP + D-Ribulose 1,5-bisphosphate (R01523, EC 2.7.1.19). Catalysed by phosphoribulokinase: cbbP (BE61_67820).

Pentose phosphate pathway (Pentose phosphate cycle) (module M00004, complete in this genome)
1. beta-D-Glucose 6-phosphate => D-Glucono-1,5-lactone 6-phosphate. beta-D-Glucose 6-phosphate + NADP+ <=> D-Glucono-1,5-lactone 6-phosphate + NADPH + H+ (R02736, EC 1.1.1.363, 1.1.1.49). Catalysed by glucose-6-phosphate 1-dehydrogenase: BE61_34610. Alternatively: beta-D-Glucose 6-phosphate + NAD+ <=> D-Glucono-1,5-lactone 6-phosphate + NADH + H+ (R10907, EC 1.1.1.363). Catalysed by glucose-6-phosphate 1-dehydrogenase: BE61_34610.
2. D-Glucono-1,5-lactone 6-phosphate => 6-Phospho-D-gluconate. D-Glucono-1,5-lactone 6-phosphate + H2O <=> 6-Phospho-D-gluconate (R02035, EC 3.1.1.31). Catalysed by 6-phosphogluconolactonase: BE61_34600.
3. 6-Phospho-D-gluconate => D-Ribulose 5-phosphate. 6-Phospho-D-gluconate + NADP+ <=> D-Ribulose 5-phosphate + CO2 + NADPH + H+ (R01528, EC 1.1.1.44). Catalysed by 6-phosphogluconate dehydrogenase: BE61_34620. Alternatively: 6-Phospho-D-gluconate + NAD+ <=> D-Ribulose 5-phosphate + CO2 + NADH + H+ (R10221, EC 1.1.1.343). Catalysed by 6-phosphogluconate dehydrogenase: BE61_34620.
4. D-Ribulose 5-phosphate <=> D-Xylulose 5-phosphate. Reaction R01529 (BE61_43320), as in step 13 of module M00165.
5. From the product of step 3: D-Ribulose 5-phosphate <=> D-Ribose 5-phosphate. Reaction R01056 (rpiA), as in step 12 of module M00165.
6. D-Ribose 5-phosphate + D-Xylulose 5-phosphate <=> Sedoheptulose 7-phosphate + D-Glyceraldehyde 3-phosphate. Reaction R01641 (BE61_19660, BE61_19670, cbbT, tktA), as in step 11 of module M00165.
7. Sedoheptulose 7-phosphate + D-Glyceraldehyde 3-phosphate <=> D-Erythrose 4-phosphate + D-Fructose 6-phosphate. Reaction R08575 (BE61_34630), as in step 9 of module M00165.
8. D-Erythrose 4-phosphate + D-Xylulose 5-phosphate <=> D-Fructose 6-phosphate + D-Glyceraldehyde 3-phosphate. Reaction R01067 (BE61_19660, BE61_19670, cbbT, tktA), as in step 7 of module M00165.
9. D-Fructose 6-phosphate <=> alpha-D-Glucose 6-phosphate. alpha-D-Glucose 6-phosphate <=> D-Fructose 6-phosphate (R13199, EC 5.3.1.9). Catalysed by transaldolase / glucose-6-phosphate isomerase: BE61_34630.
10. alpha-D-Glucose 6-phosphate <=> beta-D-Glucose 6-phosphate (R02739, EC 5.3.1.9). Catalysed by transaldolase / glucose-6-phosphate isomerase: BE61_34630.

Glycolysis (Embden-Meyerhof pathway), glucose => pyruvate (module M00001, complete in this genome)
1. alpha-D-Glucose => alpha-D-Glucose 6-phosphate. ATP + alpha-D-Glucose <=> ADP + alpha-D-Glucose 6-phosphate (R01786, EC 2.7.1.2). Catalysed by glucokinase: BE61_84820. Alternatively: Polyphosphate + alpha-D-Glucose <=> Polyphosphate + alpha-D-Glucose 6-phosphate (R02189, EC 2.7.1.63). Catalysed by polyphosphate glucokinase: ppgK (BE61_60240).
2. alpha-D-Glucose 6-phosphate <=> D-Fructose 6-phosphate. Reaction R13199 (BE61_34630), as in step 9 of module M00004.
3. D-Fructose 6-phosphate => D-Fructose 1,6-bisphosphate. ATP + D-Fructose 6-phosphate <=> ADP + D-Fructose 1,6-bisphosphate (R00756, EC 2.7.1.11). Catalysed by 6-phosphofructokinase 2: BE61_84830; ATP-dependent phosphofructokinase / diphosphate-dependent phosphofructokinase: BE61_73430.
4. D-Fructose 1,6-bisphosphate <=> Glycerone phosphate + D-Glyceraldehyde 3-phosphate. Reaction R01068 (BE61_73420, BE61_86420, cbbA), as in step 5 of module M00165.
5. Glycerone phosphate <=> D-Glyceraldehyde 3-phosphate. Reaction R01015 (tpiA), as in step 4 of module M00165.
6. D-Glyceraldehyde 3-phosphate <=> 3-Phospho-D-glyceroyl phosphate. Reaction R01061 (gapA), as in step 3 of module M00165.
7. 3-Phospho-D-glyceroyl phosphate <=> 3-Phospho-D-glycerate. Reaction R01512 (pgk), as in step 2 of module M00165.
8. 3-Phospho-D-glycerate <=> 2-Phospho-D-glycerate. 2-Phospho-D-glycerate <=> 3-Phospho-D-glycerate (R01518, EC 5.4.2.11). Catalysed by 2,3-bisphosphoglycerate-dependent phosphoglycerate mutase: BE61_08310.
9. 2-Phospho-D-glycerate <=> Phosphoenolpyruvate. 2-Phospho-D-glycerate <=> Phosphoenolpyruvate + H2O (R00658, EC 4.2.1.11). Catalysed by enolase 1/2/3: BE61_54860.
10. Phosphoenolpyruvate => Pyruvate. ATP + Pyruvate <=> ADP + Phosphoenolpyruvate (R00200, EC 2.7.1.40). Catalysed by pyruvate kinase: pykA (BE61_22340), pykA (BE61_22350), pykA (BE61_66170).

Citrate cycle (TCA cycle, Krebs cycle) (module M00009, complete in this genome)
1. Acetyl-CoA + Oxaloacetate <=> Citrate. Citrate + CoA <=> Acetyl-CoA + H2O + Oxaloacetate (R00351, EC 2.3.3.1). Catalysed by citrate synthase: gltA (BE61_11930), gltA (BE61_11940), gltA (BE61_54370).
2. Citrate => Isocitrate. Citrate <=> cis-Aconitate + H2O (R01325, EC 4.2.1.3). Catalysed by aconitate hydratase A / 2-methylisocitrate dehydratase: acnA (BE61_05740). Then: Isocitrate <=> cis-Aconitate + H2O (R01900, EC 4.2.1.3). Catalysed by aconitate hydratase A / 2-methylisocitrate dehydratase: acnA. Alternatively: Citrate <=> Isocitrate (R01324, EC 4.2.1.3). Catalysed by aconitate hydratase A / 2-methylisocitrate dehydratase: acnA.
3. Isocitrate => 2-Oxoglutarate. Isocitrate + NADP+ <=> Oxalosuccinate + NADPH + H+ (R01899, EC 1.1.1.42). Catalysed by isocitrate dehydrogenase: icdA (BE61_42640). Then: Oxalosuccinate <=> 2-Oxoglutarate + CO2 (R00268, EC 1.1.1.42). Catalysed by isocitrate dehydrogenase: icdA. Alternatively: Isocitrate + NADP+ <=> 2-Oxoglutarate + CO2 + NADPH + H+ (R00267, EC 1.1.1.42). Catalysed by isocitrate dehydrogenase: icdA.
4. 2-Oxoglutarate + Enzyme N6-(lipoyl)lysine => [Dihydrolipoyllysine-residue succinyltransferase] S-succinyldihydrolipoyllysine. 2-Oxoglutarate + Thiamin diphosphate <=> 3-Carboxy-1-hydroxypropyl-ThPP + CO2 (R00621, EC 1.2.4.2). Catalysed by 2-oxoglutarate dehydrogenase E1 component: sucA (BE61_05610). Then: 3-Carboxy-1-hydroxypropyl-ThPP + Enzyme N6-(lipoyl)lysine <=> [Dihydrolipoyllysine-residue succinyltransferase] S-succinyldihydrolipoyllysine + Thiamin diphosphate (R03316, EC 1.2.4.2). Catalysed by 2-oxoglutarate dehydrogenase E1 component: sucA. Alternatively: 2-Oxoglutarate + Enzyme N6-(lipoyl)lysine <=> [Dihydrolipoyllysine-residue succinyltransferase] S-succinyldihydrolipoyllysine + CO2 (R01700, EC 1.2.4.2). Catalysed by 2-oxoglutarate dehydrogenase E1 component: sucA.
5. [Dihydrolipoyllysine-residue succinyltransferase] S-succinyldihydrolipoyllysine => Succinyl-CoA + Enzyme N6-(dihydrolipoyl)lysine. Succinyl-CoA + Enzyme N6-(dihydrolipoyl)lysine <=> CoA + [Dihydrolipoyllysine-residue succinyltransferase] S-succinyldihydrolipoyllysine (R02570, EC 2.3.1.61). Catalysed by 2-oxoglutarate dehydrogenase E2 component (dihydrolipoamide succinyltransferase): BE61_05600.
6. Enzyme N6-(dihydrolipoyl)lysine => Enzyme N6-(lipoyl)lysine. Enzyme N6-(dihydrolipoyl)lysine + NAD+ <=> Enzyme N6-(lipoyl)lysine + NADH + H+ (R07618, EC 1.8.1.4). Catalysed by dihydrolipoyl dehydrogenase: lpdA (BE61_05580), BE61_54970.
* Alternative to steps 4-5: 2-Oxoglutarate <=> Succinyl-CoA. 2 Reduced ferredoxin + Succinyl-CoA + CO2 + 2 H+ <=> 2 Oxidized ferredoxin + 2-Oxoglutarate + CoA (R01197, EC 1.2.7.11, 1.2.7.3). Catalysed by 2-oxoglutarate/2-oxoacid ferredoxin oxidoreductase subunit alpha: korA (BE61_34710); 2-oxoglutarate/2-oxoacid ferredoxin oxidoreductase subunit beta: korB (BE61_34700).
7. Succinyl-CoA <=> Succinate. ATP + Succinate + CoA <=> ADP + Orthophosphate + Succinyl-CoA (R00405, EC 6.2.1.5). Catalysed by succinyl-CoA synthetase alpha subunit: sucD (BE61_05620); succinyl-CoA synthetase beta subunit: sucC (BE61_05640).
8. Succinate <=> Fumarate. Quinone + Succinate <=> Hydroquinone + Fumarate (R02164, EC 1.3.5.1). Catalysed by succinate dehydrogenase flavoprotein subunit: sdhA (BE61_06300); succinate dehydrogenase iron-sulfur subunit: sdhB (BE61_06310); succinate dehydrogenase cytochrome b subunit: sdhC (BE61_06280); succinate dehydrogenase membrane anchor subunit: sdhD (BE61_06290).
9. Fumarate <=> (S)-Malate. (S)-Malate <=> Fumarate + H2O (R01082, EC 4.2.1.2). Catalysed by fumarate hydratase, class I: BE61_42150; fumarate hydratase, class II: fumC (BE61_36730).
10. (S)-Malate <=> Oxaloacetate. (S)-Malate + NAD+ <=> Oxaloacetate + NADH + H+ (R00342, EC 1.1.1.37). Catalysed by malate dehydrogenase: mdh (BE61_05650).

Glyoxylate cycle (module M00012, complete in this genome)
1. Acetyl-CoA + Oxaloacetate <=> Citrate. Reaction R00351 (gltA), as in step 1 of module M00009.
2. Citrate => cis-Aconitate. Reaction R01325 (acnA), as in step 2 of module M00009.
3. cis-Aconitate => Isocitrate. Reaction R01900 (acnA), as in step 2 of module M00009.
4. Isocitrate => Glyoxylate. Isocitrate <=> Succinate + Glyoxylate (R00479, EC 4.1.3.1). Catalysed by isocitrate/methylisocitrate lyase: BE61_75840.
5. Acetyl-CoA + Glyoxylate => (S)-Malate. (S)-Malate + CoA <=> Acetyl-CoA + H2O + Glyoxylate (R00472, EC 2.3.3.9). Catalysed by malate synthase: glcB (BE61_89220). Alternatively: L-Malyl-CoA <=> Acetyl-CoA + Glyoxylate (R00473, EC 4.1.3.24). Catalysed by malyl-CoA/(S)-citramalyl-CoA lyase: citE (BE61_53460). Then: L-Malyl-CoA + H2O <=> (S)-Malate + CoA (R10612). No gene is listed for this reaction.
6. (S)-Malate <=> Oxaloacetate. Reaction R00342 (mdh), as in step 10 of module M00009.

Glycine cleavage system (module M00621, complete in this genome)
1. Glycine + Lipoylprotein <=> [Protein]-S8-aminomethyldihydrolipoyllysine + CO2 (R03425, EC 1.4.4.2). Catalysed by glycine cleavage system P protein (glycine dehydrogenase): gcvP (BE61_42570).
2. [Protein]-S8-aminomethyldihydrolipoyllysine + Tetrahydrofolate <=> Dihydrolipoylprotein + 5,10-Methylenetetrahydrofolate + Ammonia (R04125, EC 2.1.2.10). Catalysed by glycine cleavage system T protein (aminomethyltransferase): gcvT (BE61_42590).
3. Dihydrolipoylprotein => Lipoylprotein. Dihydrolipoylprotein + NAD+ <=> Lipoylprotein + NADH + H+ (R03815, EC 1.8.1.4). Catalysed by dihydrolipoyl dehydrogenase: lpdA, BE61_54970.
4. From the substrate of step 2: Glycine + Tetrahydrofolate => Ammonia + 5,10-Methylenetetrahydrofolate. Glycine + Tetrahydrofolate + NAD+ <=> 5,10-Methylenetetrahydrofolate + Ammonia + CO2 + NADH + H+ (R01221, EC 1.4.1.27). Catalysed by glycine cleavage system P protein (glycine dehydrogenase): gcvP; dihydrolipoyl dehydrogenase: lpdA, BE61_54970; glycine cleavage system T protein (aminomethyltransferase): gcvT; glycine cleavage system H protein: gcvH (BE61_42580).

Serine biosynthesis, glycerate-3P => serine (module M00020, complete in this genome)
1. 3-Phospho-D-glycerate => 3-Phosphonooxypyruvate. 3-Phospho-D-glycerate + NAD+ <=> 3-Phosphonooxypyruvate + NADH + H+ (R01513, EC 1.1.1.95). Catalysed by D-3-phosphoglycerate dehydrogenase / 2-oxoglutarate reductase: serA (BE61_24570), BE61_24750, BE61_29310, BE61_33880, BE61_36580, BE61_57110, BE61_68120, BE61_71260, BE61_75860.
2. 3-Phosphonooxypyruvate => O-Phospho-L-serine. O-Phospho-L-serine + 2-Oxoglutarate <=> 3-Phosphonooxypyruvate + L-Glutamate (R04173, EC 2.6.1.52). Catalysed by phosphoserine aminotransferase: serC (BE61_24560).
3. O-Phospho-L-serine => L-Serine. O-Phospho-L-serine + H2O <=> L-Serine + Orthophosphate (R00582, EC 3.1.3.3). Catalysed by phosphoserine phosphatase: serB (BE61_36900).

Propanoyl-CoA metabolism, propanoyl-CoA => succinyl-CoA (module M00741, complete in this genome)
1. Propanoyl-CoA => (S)-Methylmalonyl-CoA. ATP + Propanoyl-CoA + HCO3- <=> ADP + Orthophosphate + (S)-Methylmalonyl-CoA (R01859, EC 6.4.1.3). Catalysed by propionyl-CoA carboxylase alpha subunit: pccA (BE61_16800), pccA (BE61_49000); propionyl-CoA carboxylase beta subunit: pccB (BE61_16790), BE61_47580; acetyl-CoA/propionyl-CoA/long-chain acyl-CoA carboxylase, biotin carboxylase, biotin carboxyl carrier protein: mccA (BE61_77560).
2. (S)-Methylmalonyl-CoA => (R)-Methylmalonyl-CoA. (R)-Methylmalonyl-CoA <=> (S)-Methylmalonyl-CoA (R02765, EC 5.1.99.1). Catalysed by methylmalonyl-CoA/ethylmalonyl-CoA epimerase: BE61_53980.
3. (R)-Methylmalonyl-CoA <=> Succinyl-CoA (R00833, EC 5.4.99.2). Catalysed by methylmalonyl-CoA mutase: mutA (BE61_69720), mutA (BE61_69740).

Cysteine biosynthesis, serine => cysteine (module M00021, complete in this genome)
1. L-Serine => O-Acetyl-L-serine. L-Serine + Acetyl-CoA <=> O-Acetyl-L-serine + CoA (R00586, EC 2.3.1.30). Catalysed by serine O-acetyltransferase: BE61_27950, cysE (BE61_44330), cysE (BE61_85980).
2. O-Acetyl-L-serine + Hydrogen sulfide => L-Cysteine. O-Acetyl-L-serine + Hydrogen sulfide <=> L-Cysteine + Acetate (R00897, EC 2.5.1.47). Catalysed by cysteine synthase: BE61_55490, cysK (BE61_57890).

CAM (Crassulacean acid metabolism), light (module M00169, complete in this genome)
1. (S)-Malate <=> Pyruvate + CO2. (S)-Malate + NADP+ <=> Pyruvate + CO2 + NADPH + H+ (R00216, EC 1.1.1.40). Catalysed by malate dehydrogenase (oxaloacetate-decarboxylating)(NADP+): dme (BE61_61010).
2. Pyruvate => Phosphoenolpyruvate. ATP + Pyruvate + Orthophosphate <=> AMP + Phosphoenolpyruvate + Diphosphate (R00206, EC 2.7.9.1). Catalysed by pyruvate, orthophosphate dikinase: ppdK (BE61_35220).

Dicarboxylate-hydroxybutyrate cycle (module M00374, partly present)
1. Acetyl-CoA <=> Pyruvate. 2 Reduced ferredoxin + Acetyl-CoA + CO2 + 2 H+ <=> 2 Oxidized ferredoxin + Pyruvate + CoA (R01196, EC 1.2.7.11). Catalysed by 2-oxoglutarate/2-oxoacid ferredoxin oxidoreductase subunit alpha: korA; 2-oxoglutarate/2-oxoacid ferredoxin oxidoreductase subunit beta: korB.
2. Pyruvate => Phosphoenolpyruvate. ATP + Pyruvate + H2O <=> AMP + Phosphoenolpyruvate + Orthophosphate (R00199, EC 2.7.9.2). Catalysed by pyruvate, water dikinase: BE61_84850.
3. Phosphoenolpyruvate => Oxaloacetate. Orthophosphate + Oxaloacetate <=> H2O + Phosphoenolpyruvate + CO2 (R00345, EC 4.1.1.31). Catalysed by phosphoenolpyruvate carboxylase: ppc (BE61_70890).
4. Oxaloacetate <=> (S)-Malate. Reaction R00342 (mdh), as in step 10 of module M00009.
5. (S)-Malate <=> Fumarate. Reaction R01082 (BE61_42150, fumC), as in step 9 of module M00009.
6. Fumarate <=> Succinate. Reaction R02164 (sdhA, sdhB, sdhC, sdhD), as in step 8 of module M00009.
7. Succinate <=> Succinyl-CoA. Reaction R00405 (sucD, sucC), as in step 7 of module M00009.
8. Succinyl-CoA => Succinate semialdehyde. Reaction R09280. No gene is listed for this step.
9. Succinate semialdehyde <=> 4-Hydroxybutanoic acid. Reaction R09281. No gene is listed for this step.
10. 4-Hydroxybutanoic acid => 4-Hydroxybutyryl-CoA. Reaction R09279. No gene is listed for this step.
11. 4-Hydroxybutyryl-CoA <=> Crotonoyl-CoA. 4-Hydroxybutyryl-CoA <=> Crotonoyl-CoA + H2O (R10782, EC 4.2.1.120). Catalysed by 4-hydroxybutyryl-CoA dehydratase / vinylacetyl-CoA-Delta-isomerase: BE61_32540.
12. Crotonoyl-CoA <=> (S)-3-Hydroxybutanoyl-CoA. (S)-3-Hydroxybutanoyl-CoA <=> Crotonoyl-CoA + H2O (R03026, EC 4.2.1.150, 4.2.1.17). Catalysed by short-chain-enoyl-CoA hydratase: BE61_24190, BE61_56070, BE61_64820; 3-hydroxyacyl-CoA dehydrogenase / enoyl-CoA hydratase / 3-hydroxybutyryl-CoA epimerase: fadB (BE61_15250), fadJ (BE61_29500).
13. (S)-3-Hydroxybutanoyl-CoA <=> Acetoacetyl-CoA. (S)-3-Hydroxybutanoyl-CoA + NAD+ <=> Acetoacetyl-CoA + NADH + H+ (R01975, EC 1.1.1.35). Catalysed by 3-hydroxyacyl-CoA dehydrogenase / enoyl-CoA hydratase / 3-hydroxybutyryl-CoA epimerase: fadB, fadJ; 3-hydroxyacyl-CoA dehydrogenase: BE61_14560, fadN (BE61_88360).
14. Acetoacetyl-CoA <=> Acetyl-CoA. 2 Acetyl-CoA <=> CoA + Acetoacetyl-CoA (R00238, EC 2.3.1.16, 2.3.1.9). Catalysed by acetyl-CoA C-acetyltransferase: atoB (BE61_11300), atoB (BE61_13900), BE61_14580, BE61_15240, BE61_24580, atoB (BE61_29490), BE61_31560, atoB (BE61_37820), atoB (BE61_47770), BE61_63090, BE61_63280, BE61_71090, BE61_88370.

3-Hydroxypropionate bi-cycle (module M00376, partly present)
1. Acetyl-CoA => Malonyl-CoA. ATP + Acetyl-CoA + HCO3- <=> ADP + Orthophosphate + Malonyl-CoA (R00742, EC 6.4.1.2). Catalysed by acetyl-CoA carboxylase, biotin carboxylase subunit: accC (BE61_59830), accC (BE61_65940); acetyl-CoA carboxylase carboxyl transferase subunit alpha: accA (BE61_11830); acetyl-CoA carboxylase carboxyl transferase subunit beta: accD (BE61_09090); acetyl-CoA carboxylase biotin carboxyl carrier protein: accB (BE61_59820); acetyl-CoA/propionyl-CoA/long-chain acyl-CoA carboxylase, biotin carboxylase, biotin carboxyl carrier protein: mccA.
2. Malonyl-CoA => 3-Oxopropanoate. Reaction R00740. No gene is listed for this step.
3. 3-Oxopropanoate => 3-Hydroxypropanoate. Reaction R09289. No gene is listed for this step.
4. 3-Hydroxypropanoate => 3-Hydroxypropionyl-CoA. Reaction R09286. No gene is listed for this step.
5. 3-Hydroxypropionyl-CoA => Propenoyl-CoA. 3-Hydroxypropionyl-CoA <=> Propenoyl-CoA + H2O (R03045, EC 4.2.1.17). Catalysed by 3-hydroxyacyl-CoA dehydrogenase / enoyl-CoA hydratase / 3-hydroxybutyryl-CoA epimerase: fadB, fadJ.
6. Propenoyl-CoA => Propanoyl-CoA. Reaction R00919. No gene is listed for this step.
7. Propanoyl-CoA => (S)-Methylmalonyl-CoA. Reaction R01859 (pccA, pccB, BE61_47580, mccA), as in step 1 of module M00741.
8. (S)-Methylmalonyl-CoA => (R)-Methylmalonyl-CoA. Reaction R02765 (BE61_53980), as in step 2 of module M00741.
9. (R)-Methylmalonyl-CoA => Succinyl-CoA. Reaction R00833 (mutA), as in step 3 of module M00741.
10. Succinyl-CoA <=> Succinate. Reaction R00406. No gene is listed for this step.
11. Succinate <=> Fumarate. Reaction R02164 (sdhA, sdhB, sdhC, sdhD), as in step 8 of module M00009.
12. Fumarate <=> (S)-Malate. Reaction R01082 (BE61_42150, fumC), as in step 9 of module M00009.
13. (S)-Malate <=> L-Malyl-CoA. Reaction R00406. No gene is listed for this step.
14. L-Malyl-CoA <=> Acetyl-CoA + Glyoxylate. Reaction R00473 (citE), as in step 5 of module M00012.
15. From the product of step 6: Propanoyl-CoA <=> L-erythro-3-Methylmalyl-CoA. Propanoyl-CoA + Glyoxylate <=> L-erythro-3-Methylmalyl-CoA (R00934, EC 4.1.3.24). Catalysed by malyl-CoA/(S)-citramalyl-CoA lyase: citE.
16. L-erythro-3-Methylmalyl-CoA <=> 2-Methylfumaryl-CoA. Reaction R05076. No gene is listed for this step.
17. 2-Methylfumaryl-CoA => 3-Methylfumaryl-CoA. Reaction R09283. No gene is listed for this step.
18. 3-Methylfumaryl-CoA => (3S)-Citramalyl-CoA. 3-Methylfumaryl-CoA + H2O <=> (3S)-Citramalyl-CoA (R09282, EC 4.2.1.153). Catalysed by 3-methylfumaryl-CoA hydratase: BE61_32670.
19. (3S)-Citramalyl-CoA <=> Acetyl-CoA + Pyruvate (R00237, EC 4.1.3.25). Catalysed by malyl-CoA/(S)-citramalyl-CoA lyase: citE.

Ethylmalonyl pathway (module M00373, partly present)
1. Acetyl-CoA <=> Acetoacetyl-CoA. Reaction R00238 (atoB, BE61_14580, BE61_15240, BE61_24580, BE61_31560, BE61_63090, BE61_63280, BE61_71090, BE61_88370), as in step 14 of module M00374.
2. Acetoacetyl-CoA <=> (R)-3-Hydroxybutanoyl-CoA. (R)-3-Hydroxybutanoyl-CoA + NADP+ <=> Acetoacetyl-CoA + NADPH + H+ (R01977, EC 1.1.1.36). Catalysed by acetoacetyl-CoA reductase: phbB (BE61_11310), phbB (BE61_21550), phbB (BE61_23340).
3. (R)-3-Hydroxybutanoyl-CoA <=> Crotonoyl-CoA. (R)-3-Hydroxybutanoyl-CoA <=> Crotonoyl-CoA + H2O (R03027, EC 4.2.1.55). Catalysed by 3-hydroxybutyryl-CoA dehydratase: BE61_70120.
4. Crotonoyl-CoA => (2S)-Ethylmalonyl-CoA. Reaction R09291. No gene is listed for this step.
5. (2S)-Ethylmalonyl-CoA <=> (2R)-Ethylmalonyl-CoA (R09979, EC 5.1.99.1). Catalysed by methylmalonyl-CoA/ethylmalonyl-CoA epimerase: BE61_53980.
6. (2R)-Ethylmalonyl-CoA => (2S)-Methylsuccinyl-CoA. Reaction R09292. No gene is listed for this step.
7. (2S)-Methylsuccinyl-CoA => 2-Methylfumaryl-CoA. Reaction R09293. No gene is listed for this step.
8. 2-Methylfumaryl-CoA <=> L-erythro-3-Methylmalyl-CoA. Reaction R05076. No gene is listed for this step.
9. L-erythro-3-Methylmalyl-CoA <=> Propanoyl-CoA + Glyoxylate. Reaction R00934 (citE), as in step 15 of module M00376.
10. Glyoxylate <=> L-Malyl-CoA. Reaction R00473 (citE), as in step 5 of module M00012.
11. L-Malyl-CoA => (S)-Malate. Reaction R10612. No gene is listed for this step.
12. From the product of step 9: Propanoyl-CoA => (S)-Methylmalonyl-CoA. Reaction R01859 (pccA, pccB, BE61_47580, mccA), as in step 1 of module M00741.
13. (S)-Methylmalonyl-CoA => (R)-Methylmalonyl-CoA. Reaction R02765 (BE61_53980), as in step 2 of module M00741.
14. (R)-Methylmalonyl-CoA => Succinyl-CoA. Reaction R00833 (mutA), as in step 3 of module M00741.

Formaldehyde assimilation, serine pathway (module M00346, partly present)
1. Glycine => L-Serine. 5,10-Methylenetetrahydrofolate + Glycine + H2O <=> Tetrahydrofolate + L-Serine (R00945, EC 2.1.2.1). Catalysed by glycine hydroxymethyltransferase: glyA (BE61_50860), glyA (BE61_54570), glyA (BE61_79470).
2. L-Serine => Hydroxypyruvate. L-Serine + Glyoxylate <=> Hydroxypyruvate + Glycine (R00588, EC 2.6.1.45). Catalysed by alanine-glyoxylate transaminase / serine-glyoxylate transaminase / serine-pyruvate transaminase: BE61_04840, BE61_39880, BE61_39900.
3. Hydroxypyruvate => D-Glycerate. Reaction R01388. No gene is listed for this step.
4. D-Glycerate => 2-Phospho-D-glycerate. D-Glycerate + ATP <=> 2-Phospho-D-glycerate + ADP (R08572, EC 2.7.1.165). Catalysed by glycerate 2-kinase: ttuD (BE61_14450), BE61_66160.
5. 2-Phospho-D-glycerate <=> Phosphoenolpyruvate. Reaction R00658 (BE61_54860), as in step 9 of module M00001.
6. Phosphoenolpyruvate => Oxaloacetate. Reaction R00345 (ppc), as in step 3 of module M00374.
7. Oxaloacetate <=> (S)-Malate. Reaction R00342 (mdh), as in step 10 of module M00009.
8. (S)-Malate => L-Malyl-CoA. Reaction R01256. No gene is listed for this step.
9. L-Malyl-CoA <=> Glyoxylate. Reaction R00473 (citE), as in step 5 of module M00012.
10. Glyoxylate => Glycine. Reaction R00588 (BE61_04840, BE61_39880, BE61_39900), as in step 2 of module M00346.

Photorespiration (module M00532, partly present)
1. D-Ribulose 1,5-bisphosphate => 2-Phosphoglycolate + 3-Phospho-D-glycerate. D-Ribulose 1,5-bisphosphate + Oxygen <=> 3-Phospho-D-glycerate + 2-Phosphoglycolate (R03140, EC 4.1.1.39). Catalysed by ribulose-bisphosphate carboxylase large chain: cbbL; ribulose-bisphosphate carboxylase small chain: cbbS.
2. 2-Phosphoglycolate => Glycolate. Reaction R01334. No gene is listed for this step.
3. Glycolate + Oxygen => Glyoxylate + Hydrogen peroxide. Reaction R00475. No gene is listed for this step.
4. Hydrogen peroxide => Oxygen. 2 Hydrogen peroxide <=> Oxygen + 2 H2O (R00009, EC 1.11.1.6). Catalysed by catalase: BE61_28260.
5. From the product of step 3: Glyoxylate + L-Glutamate => 2-Oxoglutarate + Glycine. Glycine + 2-Oxoglutarate <=> Glyoxylate + L-Glutamate (R00372, EC 2.6.1.44). Catalysed by alanine-glyoxylate transaminase / serine-glyoxylate transaminase / serine-pyruvate transaminase: BE61_04840, BE61_39880, BE61_39900.
* Alternative to step 5: Glyoxylate => Glycine. L-Alanine + Glyoxylate <=> Pyruvate + Glycine (R00369, EC 2.6.1.44). Catalysed by alanine-glyoxylate transaminase / serine-glyoxylate transaminase / serine-pyruvate transaminase: BE61_04840, BE61_39880, BE61_39900.
6. Glycine => L-Serine. Reaction R00945 (glyA), as in step 1 of module M00346.
7. L-Serine + Glyoxylate => Hydroxypyruvate + Glycine. Reaction R00588 (BE61_04840, BE61_39880, BE61_39900), as in step 2 of module M00346.
8. Hydroxypyruvate => D-Glycerate. Reaction R01388 or R01392. No gene is listed for this step.
9. D-Glycerate => 3-Phospho-D-glycerate. Reaction R01514. No gene is listed for this step.
10. From the product of step 7: Glycine => Ammonia. Reaction R01221 (gcvP, lpdA, BE61_54970, gcvT, gcvH), as in step 4 of module M00621.

Semi-phosphorylative Entner-Doudoroff pathway, gluconate => glycerate-3P (module M00308, partly present)
1. D-Gluconic acid => 2-Dehydro-3-deoxy-D-gluconate. Reaction R01538. No gene is listed for this step.
2. 2-Dehydro-3-deoxy-D-gluconate => 2-Dehydro-3-deoxy-6-phospho-D-gluconate. ATP + 2-Dehydro-3-deoxy-D-gluconate <=> ADP + 2-Dehydro-3-deoxy-6-phospho-D-gluconate (R01541, EC 2.7.1.45). Catalysed by 2-dehydro-3-deoxygluconokinase: kdgK (BE61_63300).
3. 2-Dehydro-3-deoxy-6-phospho-D-gluconate <=> D-Glyceraldehyde 3-phosphate + Pyruvate (R05605, EC 4.1.2.14). Catalysed by 2-dehydro-3-deoxyphosphogluconate aldolase / (4S)-4-hydroxy-2-oxoglutarate aldolase: kdgA (BE61_63290).
4. D-Glyceraldehyde 3-phosphate <=> 3-Phospho-D-glyceroyl phosphate. Reaction R01061 (gapA), as in step 3 of module M00165.
5. 3-Phospho-D-glyceroyl phosphate <=> 3-Phospho-D-glycerate. Reaction R01512 (pgk), as in step 2 of module M00165.

Further reactions
* (S)-Malate <=> Pyruvate. (S)-Malate + NAD+ <=> Pyruvate + CO2 + NADH + H+ (R00214, EC 1.1.1.38). Catalysed by malate dehydrogenase (oxaloacetate-decarboxylating): BE61_40830.
* Acetate <=> Acetyl phosphate. ATP + Acetate <=> ADP + Acetyl phosphate (R00315, EC 2.7.2.1). Catalysed by acetate kinase: BE61_21710, ackA (BE61_56080).
* Acetate => Acetyl-CoA. ATP + Acetate + CoA <=> AMP + Diphosphate + Acetyl-CoA (R00235, EC 6.2.1.1). Catalysed by acetyl-CoA synthetase: acs (BE61_07050), acs (BE61_23030), BE61_23080, BE61_62960, BE61_64750, BE61_82220.
* 10-Formyltetrahydrofolate => 5,10-Methenyltetrahydrofolate. 5,10-Methenyltetrahydrofolate + H2O <=> 10-Formyltetrahydrofolate + H+ (R01655, EC 3.5.4.9). Catalysed by methylenetetrahydrofolate dehydrogenase (NADP+) / methenyltetrahydrofolate cyclohydrolase: folD (BE61_06780), folD (BE61_47920).
* 5,10-Methenyltetrahydrofolate => 5,10-Methylenetetrahydrofolate. 5,10-Methylenetetrahydrofolate + NADP+ <=> 5,10-Methenyltetrahydrofolate + NADPH (R01220, EC 1.5.1.5). Catalysed by methylenetetrahydrofolate dehydrogenase (NADP+) / methenyltetrahydrofolate cyclohydrolase: folD.
* 5,10-Methylenetetrahydrofolate => 5-Methyltetrahydrofolate. 5-Methyltetrahydrofolate + NAD+ <=> 5,10-Methylenetetrahydrofolate + NADH + H+ (R07168, EC 1.5.1.54). Catalysed by methylenetetrahydrofolate reductase (NADH): metF (BE61_89970).
* 3-Oxopropanoate => Acetyl-CoA. 3-Oxopropanoate + CoA + NAD+ <=> Acetyl-CoA + CO2 + NADH + H+ (R00705, EC 1.2.1.18, 1.2.1.27). Catalysed by malonate-semialdehyde dehydrogenase (acetylating) / methylmalonate-semialdehyde dehydrogenase: BE61_31080, BE61_63000.
* 3-Oxopropanoate => Acetyl-CoA. 3-Oxopropanoate + CoA + NADP+ <=> Acetyl-CoA + CO2 + NADPH + H+ (R00706, EC 1.2.1.18). Catalysed by malonate-semialdehyde dehydrogenase (acetylating) / methylmalonate-semialdehyde dehydrogenase: BE61_31080, BE61_63000.
* Oxaloacetate => Phosphoenolpyruvate. ATP + Oxaloacetate <=> ADP + Phosphoenolpyruvate + CO2 (R00341, EC 4.1.1.49). Catalysed by phosphoenolpyruvate carboxykinase (ATP): pckA (BE61_90820).
* D-Ribose 5-phosphate <=> 5-Phospho-alpha-D-ribose 1-diphosphate. ATP + D-Ribose 5-phosphate <=> AMP + 5-Phospho-alpha-D-ribose 1-diphosphate (R01049, EC 2.7.6.1). Catalysed by ribose-phosphate pyrophosphokinase: prsA (BE61_82610).
* (Z)-But-2-ene-1,2,3-tricarboxylate <=> (2S,3R)-3-Hydroxybutane-1,2,3-tricarboxylate. (2S,3R)-3-Hydroxybutane-1,2,3-tricarboxylate <=> (Z)-But-2-ene-1,2,3-tricarboxylate + H2O (R04425, EC 4.2.1.99). Catalysed by aconitate hydratase A / 2-methylisocitrate dehydratase: acnA.
* Pyruvate => Acetyl-CoA. Pyruvate + CoA + NAD+ <=> Acetyl-CoA + CO2 + NADH + H+ (R00209, EC 1.2.1.104). Catalysed by pyruvate dehydrogenase E1 component subunit alpha: BE61_54900; pyruvate dehydrogenase E1 component subunit beta: BE61_54910; pyruvate dehydrogenase E1 component: BE61_72090; dihydrolipoyl dehydrogenase: lpdA, BE61_54970; pyruvate dehydrogenase E2 component (dihydrolipoyllysine-residue acetyltransferase): aceF (BE61_54940).
* Crotonoyl-CoA => Butanoyl-CoA. Butanoyl-CoA + NAD+ <=> Crotonoyl-CoA + NADH + H+ (R01171, EC 1.3.1.44). Catalysed by enoyl-[acyl-carrier protein] reductase / trans-2-enoyl-CoA reductase (NAD+): BE61_09390.
* (S)-3-Hydroxybutanoyl-CoA <=> Acetoacetyl-CoA. (S)-3-Hydroxybutanoyl-CoA + NADP+ <=> Acetoacetyl-CoA + NADPH + H+ (R01976, EC 1.1.1.157). Catalysed by 3-hydroxybutyryl-CoA dehydrogenase: hbd (BE61_17970), BE61_57780.
* 2-Oxoglutarate => Succinyl-CoA. 2-Oxoglutarate + CoA + NAD+ <=> Succinyl-CoA + CO2 + NADH + H+ (R08549, EC 1.2.1.105). Catalysed by 2-oxoglutarate dehydrogenase E1 component: sucA; dihydrolipoyl dehydrogenase: lpdA, BE61_54970; 2-oxoglutarate dehydrogenase E2 component (dihydrolipoamide succinyltransferase): BE61_05600.
* alpha-D-Glucose 6-phosphate <=> beta-D-Fructose 6-phosphate (R02740, EC 5.3.1.9). Catalysed by transaldolase / glucose-6-phosphate isomerase: BE61_34630.
* L-Serine => Ammonia + Pyruvate. L-Serine <=> Pyruvate + Ammonia (R00220, EC 4.3.1.17, 4.3.1.19). Catalysed by L-serine dehydratase: sdaA (BE61_87610); threonine dehydratase: ilvA (BE61_10210), BE61_33770, ilvA (BE61_36930), BE61_41130, BE61_66240.
* Ammonia => Carbamoyl phosphate. ATP + Ammonia + HCO3- <=> ADP + Carbamoyl phosphate + H2O (R00150, EC 2.7.2.2). Catalysed by carbamate kinase: BE61_27800.
* Formate => CO2. Formate + NAD+ <=> H+ + CO2 + NADH (R00519, EC 1.17.1.9). Catalysed by formate dehydrogenase major subunit: BE61_37470, BE61_65600, fdhF (BE61_68580); formate dehydrogenase iron-sulfur subunit: BE61_65590, nuoF (BE61_68570); formate dehydrogenase subunit delta: BE61_68600; formate dehydrogenase subunit gamma: BE61_65580, nuoE (BE61_68560); formate dehydrogenase beta subunit: nuoF (BE61_37460).
* D-Gluconic acid => 6-Phospho-D-gluconate. ATP + D-Gluconic acid <=> ADP + 6-Phospho-D-gluconate (R01737, EC 2.7.1.12). Catalysed by gluconokinase: BE61_34590.
* Formaldehyde => Formate. S-Formylglutathione + H2O <=> Formate + Glutathione (R00527, EC 3.1.2.12). Catalysed by S-formylglutathione hydrolase: BE61_38290.
* Formaldehyde => Formate. Glutathione + Formaldehyde <=> S-(Hydroxymethyl)glutathione (R06982, EC 4.4.1.22). Catalysed by S-(hydroxymethyl)glutathione synthase: BE61_38370.
* Formaldehyde => Formate. S-(Hydroxymethyl)glutathione + NAD+ <=> S-Formylglutathione + NADH + H+ (R06983, EC 1.1.1.284). Catalysed by S-(hydroxymethyl)glutathione dehydrogenase / alcohol dehydrogenase: frmA (BE61_13810), BE61_38360, BE61_68240.
* Formamide => Formate + Ammonia. Formamide + H2O <=> Formate + Ammonia (R00524, EC 3.5.1.49). Catalysed by formamidase: BE61_67350, BE61_73520.
* Links beta-D-Glucose and D-Glucono-1,5-lactone. beta-D-Glucose + NAD+ <=> D-Glucono-1,5-lactone + NADH + H+ (R01520, EC 1.1.1.47). Catalysed by glucose 1-dehydrogenase: BE61_29050.
* D-Glucono-1,5-lactone => D-Gluconic acid. D-Glucono-1,5-lactone + H2O <=> D-Gluconic acid (R01519, EC 3.1.1.17). Catalysed by gluconolactonase: BE61_28320, BE61_29470, BE61_30350, BE61_70880, BE61_72070, BE61_72240.
* Links beta-D-Glucose and D-Glucono-1,5-lactone. beta-D-Glucose + NADP+ <=> D-Glucono-1,5-lactone + NADPH + H+ (R01521, EC 1.1.1.47). Catalysed by glucose 1-dehydrogenase: BE61_29050.

Modules complete in this genome
* Serine biosynthesis, glycerate-3P => serine (M00020)
* Cysteine biosynthesis, serine => cysteine (M00021)
* Citrate cycle, first carbon oxidation, oxaloacetate => 2-oxoglutarate (M00010)
* Citrate cycle, second carbon oxidation, 2-oxoglutarate => oxaloacetate (M00011)
* Glyoxylate cycle (M00012)
* Glycolysis, core module involving three-carbon compounds (M00002)
* Pentose phosphate pathway (Pentose phosphate cycle) (M00004)
* PRPP biosynthesis, ribose-5P => PRPP (M00005)
* Pentose phosphate pathway, oxidative phase, glucose-6P => ribulose-5P (M00006)
* Glycolysis (Embden-Meyerhof pathway), glucose => pyruvate (M00001)
* Pentose phosphate pathway, non-oxidative phase, fructose-6P => ribose-5P (M00007)
* Citrate cycle (TCA cycle, Krebs cycle) (M00009)
* Propanoyl-CoA metabolism, propanoyl-CoA => succinyl-CoA (M00741)
* Glycine cleavage system (M00621)
* CAM (Crassulacean acid metabolism), dark (M00168)
* Pyruvate oxidation, pyruvate => acetyl-CoA (M00307)
* Reductive pentose phosphate cycle (Calvin cycle) (M00165)
* CAM (Crassulacean acid metabolism), light (M00169)
